Riboflavin metabolism - Pseudomonas aeruginosa LESB58
KEGG pathway pag00740
Organism: Pseudomonas aeruginosa LESB58 (Prokaryotes > Bacteria > other Gammaproteobacteria > Pseudomonas)
Projected from a reference pathway through KEGG orthologs, so not all of it need apply to this organism.
Class: Metabolism > Metabolism of cofactors and vitamins

Riboflavin biosynthesis, plants and bacteria, GTP => riboflavin/FMN/FAD (module M00125, complete in this genome):
(1) GTP => 2,5-Diamino-6-(5-phospho-D-ribosylamino)pyrimidin-4(3H)-one. GTP + 4 H2O <=> Formate + 2,5-Diamino-6-(5-phospho-D-ribosylamino)pyrimidin-4(3H)-one + 2 Orthophosphate (R00425, EC 3.5.4.25). Catalysed by GTP cyclohydrolase II: ribA (PLES_09291); 3,4-dihydroxy 2-butanone 4-phosphate synthase / GTP cyclohydrolase II: ribB (PLES_09221).
(2) 2,5-Diamino-6-(5-phospho-D-ribosylamino)pyrimidin-4(3H)-one => 5-Amino-6-(5'-phosphoribosylamino)uracil. 2,5-Diamino-6-(5-phospho-D-ribosylamino)pyrimidin-4(3H)-one + H2O <=> 5-Amino-6-(5'-phosphoribosylamino)uracil + Ammonia (R03459, EC 3.5.4.26). Catalysed by diaminohydroxyphosphoribosylaminopyrimidine deaminase / 5-amino-6-(5-phosphoribosylamino)uracil reductase: ribD (PLES_09201).
(3) 5-Amino-6-(5'-phosphoribosylamino)uracil => 5-Amino-6-(5'-phospho-D-ribitylamino)uracil. 5-Amino-6-(5'-phospho-D-ribitylamino)uracil + NADP+ <=> 5-Amino-6-(5'-phosphoribosylamino)uracil + NADPH + H+ (R03458, EC 1.1.1.193). Catalysed by diaminohydroxyphosphoribosylaminopyrimidine deaminase / 5-amino-6-(5-phosphoribosylamino)uracil reductase: ribD.
(4) 5-Amino-6-(5'-phospho-D-ribitylamino)uracil => 5-Amino-6-(1-D-ribitylamino)uracil. 5-Amino-6-(5'-phospho-D-ribitylamino)uracil + H2O <=> 5-Amino-6-(1-D-ribitylamino)uracil + Orthophosphate (R07280, EC 3.1.3.104). Catalysed by FMN hydrolase / 5-amino-6-(5-phospho-D-ribitylamino)uracil phosphatase: PLES_56761.
(5) New starting compound: D-Ribulose 5-phosphate => L-3,4-Dihydroxybutan-2-one 4-phosphate. D-Ribulose 5-phosphate <=> L-3,4-Dihydroxybutan-2-one 4-phosphate + Formate (R07281, EC 4.1.99.12). Catalysed by 3,4-dihydroxy 2-butanone 4-phosphate synthase / GTP cyclohydrolase II: ribB.
(6) 5-Amino-6-(1-D-ribitylamino)uracil + L-3,4-Dihydroxybutan-2-one 4-phosphate => 6,7-Dimethyl-8-(D-ribityl)lumazine. 5-Amino-6-(1-D-ribitylamino)uracil + L-3,4-Dihydroxybutan-2-one 4-phosphate <=> 6,7-Dimethyl-8-(D-ribityl)lumazine + 2 H2O + Orthophosphate (R04457, EC 2.5.1.78). Catalysed by 6,7-dimethyl-8-ribityllumazine synthase: ribE (PLES_09231).
(7) 6,7-Dimethyl-8-(D-ribityl)lumazine => Riboflavin. 2 6,7-Dimethyl-8-(D-ribityl)lumazine <=> Riboflavin + 5-Amino-6-(1-D-ribitylamino)uracil (R00066, EC 2.5.1.9). Catalysed by riboflavin synthase: ribC (PLES_09211).
(8) Riboflavin => FMN. ATP + Riboflavin <=> ADP + FMN (R00549, EC 2.7.1.26). Catalysed by riboflavin kinase / FMN adenylyltransferase: ribF (PLES_49441).
(9) FMN => FAD. ATP + FMN <=> Diphosphate + FAD (R00161, EC 2.7.7.2). Catalysed by riboflavin kinase / FMN adenylyltransferase: ribF.

Further reactions:
- FMN => Riboflavin. FMN + H2O <=> Riboflavin + Orthophosphate (R00548, EC 3.1.3.102, 3.1.3.2). Catalysed by acid phosphatase (class A): PLES_01911; FMN hydrolase / 5-amino-6-(5-phospho-D-ribitylamino)uracil phosphatase: PLES_56761.
- FMN => Reduced FMN. Reduced FMN + NAD+ <=> FMN + NADH + H+ (R05705, EC 1.5.1.36). Catalysed by flavin reductase (NADH): hpaC (PLES_08841).
- Reduced FMN => Dimethylbenzimidazole. Reduced FMN + Oxygen <=> Dimethylbenzimidazole + D-Erythrose 4-phosphate + H2O (R09083, EC 1.13.11.79). Catalysed by 5,6-dimethylbenzimidazole synthase: PLES_40381.
- Dimethylallyl phosphate + Reduced FMN => Prenylated FMNH2. Dimethylallyl phosphate + Reduced FMN <=> Prenylated FMNH2 + Orthophosphate (R11225, EC 2.5.1.129). Catalysed by flavin prenyltransferase: PLES_09571.
- FMN => Reduced FMN. Reduced FMN + NADP+ <=> FMN + NADPH + H+ (R05706, EC 1.5.1.38). Catalysed by FMN reductase: PLES_16141, msuE (PLES_29461).
- Riboflavin => Reduced riboflavin. Reduced riboflavin + NAD+ <=> Riboflavin + NADH + H+ (R09750, EC 1.5.1.36). Catalysed by flavin reductase (NADH): hpaC.
- FAD => FADH2. FADH2 + NAD+ <=> FAD + NADH + H+ (R09748, EC 1.5.1.36). Catalysed by flavin reductase (NADH): hpaC.
- Dimethylallyl diphosphate => Dimethylallyl phosphate. Dimethylallyl diphosphate + H2O <=> Dimethylallyl phosphate + Orthophosphate (R12896, EC 3.6.1.-). Catalysed by ADP-ribose diphosphatase: aspP (PLES_53571).

Modules complete in this genome:
- Riboflavin biosynthesis, plants and bacteria, GTP => riboflavin/FMN/FAD (M00125)
